Thiamine metabolism in Listeria monocytogenes serotype 1/2a str. 10-0813
Subsystem of 1196166.3 (emmamglass/PATHGENN), a genome-scale metabolic model of Listeria monocytogenes serotype 1/2a str. 10-0813. It holds 10 reactions and 12 genes.
The model file names no subsystems; reactions are grouped by the subsystem or pathway that their identifiers have in BiGG, VMH, KEGG or MetaCyc, so a group may be only a fragment of its pathway.
Gene identifiers with a prefix, such as lmt:LMRG_00008, appear to be sequence matches in KEGG and can belong to other species.

1. Thiamin Hydrolase, EC 3.5.99.2
   Toxopyrimidine + 4-Methyl-5--2-hydroxyethyl-thiazole → Thiamin + H2O  (cytosol)
   Genes: lmt:LMRG_00008

2. Thiamine Pyrophosphokinase, EC 2.7.6.2
   ATP + Thiamin ⇌ AMP + TPP + H+  (cytosol)
   Genes: lmo:lmo1817

3. Thiamin Diphosphate Phosphohydrolase, EC 3.6.1.15
   H2O + TPP ⇌ Phosphate + H+ + Thiamine phosphate  (cytosol)
   Genes: lmt:LMRG_00966 or lmn:LM5578_1471 or ach:Achl_0061 or psuu:Psuf_007680

4. Rxnqt-4191.D, EC 3.1.3.-, 3.1.3.100, 3.1.3.2
   Thiamine phosphate + H2O → Phosphate + H+ + Thiamin  (cytosol)
   Genes: llm:llmg_1854 or lmt:LMRG_00966 or lmn:LM5578_1471 or ach:Achl_0061 or psuu:Psuf_007680

5. ATP:thiamine phosphotransferase, EC 2.7.1.89
   ADP + Thiamine phosphate → ATP + Thiamin  (cytosol)
   Genes: mthd:A3224_15630

6. Tmp-Ppase, EC 2.5.1.3
   4-Methyl-5--2-phosphoethyl-thiazole + 4-Amino-2-methyl-5-diphosphomethylpyrimidine + H+ ⇌ PPi + Thiamine phosphate  (cytosol)
   Genes: lmoc:LMOSLCC5850_0321

7. 1-Deoxy-D-Xylulose-5-Phosphate Synthase, EC 2.2.1.7
   Pyruvate + H+ + Glyceraldehyde3-phosphate → 1-deoxy-D-xylulose5-phosphate + CO2  (cytosol)
   Genes: lmo:lmo1365

8. Hydroxyethylthiazole Kinase, EC 2.7.1.50
   ATP + 4-Methyl-5--2-hydroxyethyl-thiazole ⇌ ADP + H+ + 4-Methyl-5--2-phosphoethyl-thiazole  (cytosol)
   Genes: lmt:LMRG_00009

9. Hydroxymethylpyrimidine Kinase (Phosphorylating), EC 2.7.1.49
   ATP + Toxopyrimidine ⇌ ADP + H+ + 4-Amino-5-phosphomethyl-2-methylpyrimidine  (cytosol)
   Genes: lmt:LMRG_00010

10. Hydroxymethylpyrimidine Phosphokinase, EC 2.7.4.7
   4-Amino-5-phosphomethyl-2-methylpyrimidine + ATP ⇌ ADP + 4-Amino-2-methyl-5-diphosphomethylpyrimidine  (cytosol)
   Genes: lmt:LMRG_00010